# Cardiolipin Biosynthesis CL(8:0/18:0/i-20:0/i-24:0) (PW325579)

Organism: Mus musculus
Category: Metabolic
Propagated by homology from PW241302

## Description
Cardiolipin (CL) is an important component of the inner mitochondrial membrane where it constitutes about 20% of the total lipid composition. It is essential for the optimal function of numerous enzymes that are involved in mitochondrial energy metabolism (Wikipedia). Cardiolipin biosynthesis occurs mainly in the mitochondria, but there also exists an alternative synthesis route for CDP-diacylglycerol that takes place in the endoplasmic reticulum. This second route may supplement this pathway. All membrane-localized enzymes are coloured dark green in the image. First, dihydroxyacetone phosphate (or glycerone phosphate) from glycolysis is used by the cytosolic enzyme glycerol-3-phosphate dehydrogenase [NAD(+)] to synthesize sn-glycerol 3-phosphate. Second, the mitochondrial outer membrane enzyme glycerol-3-phosphate acyltransferase esterifies an acyl-group to the sn-1 position of sn-glycerol 3-phosphate to form 1-acyl-sn-glycerol 3-phosphate (lysophosphatidic acid or LPA). Third, the enzyme 1-acyl-sn-glycerol-3-phosphate acyltransferase converts LPA into phosphatidic acid (PA or 1,2-diacyl-sn-glycerol 3-phosphate) by esterifying an acyl-group to the sn-2 position of the glycerol backbone. PA is then transferred to the inner mitochondrial membrane to continue cardiolipin synthesis. Fourth, magnesium-dependent phosphatidate cytidylyltransferase catalyzes the conversion of PA into CDP-diacylglycerol. Fifth, CDP-diacylglycerol--glycerol-3-phosphate 3-phosphatidyltransferase synthesizes phosphatidylglycerophosphate (PGP). Sixth, phosphatidylglycerophosphatase and protein-tyrosine phosphatase dephosphorylates PGP to form phosphatidylglycerol (PG). Last, cardiolipin synthase catalyzes the synthesis of cardiolipin by transferring a phosphatidyl group from a second CDP-diacylglycerol to PG. It requires a divalent metal cation cofactor.

## Proteins
Glycerol-3-phosphate dehydrogenase [NAD(+)], cytoplasmic (Gpd1, P13707); Glycerol-3-phosphate dehydrogenase [NAD(+)], cytoplasmic (Gpd1, Q5DTS5); 1-Acyl-sn-glycerol-3-phosphate acyltransferase epsilon (Agpat5, Q9D1E8); 1-acyl-sn-glycerol-3-phosphate acyltransferase epsilon (Agpat5, Q8CGN6); Phosphatidate cytidylyltransferase 2 (Cds2, Q99L43); Phosphatidate cytidylyltransferase 2 (Cds2, Q6NSU1); CDP-diacylglycerol--glycerol-3-phosphate 3-phosphatidyltransferase, mitochondrial (Pgs1, Q8BHF7); CDP-diacylglycerol--glycerol-3-phosphate 3-phosphatidyltransferase, mitochondrial (Pgs1, Q8R4R7); Phosphatidylglycerophosphatase and protein-tyrosine phosphatase 1 (Ptpmt1, Q66GT5); Phosphatidylglycerophosphatase and protein-tyrosine phosphatase 1 (Ptpmt1, Q9D622); Glycerol-3-phosphate acyltransferase; Cardiolipin synthase

## Genes in the diagram
Gpam, Crls1

## Metabolites
CDP-DG(i-20:0/i-24:0); Coenzyme A; Cytidine monophosphate; Cytidine triphosphate; Dihydroxyacetone phosphate; Glycerol 3-phosphate; Hydrogen Ion; LysoPA(8:0/0:0); NAD; NADH; Octanoyl-CoA; PA(8:0/18:0); PG(16:0/16:0); Phosphate; Pyrophosphate; Stearoyl-CoA; Water

## Reactions among these elements
1. Dihydroxyacetone phosphate + NADH => Glycerol 3-phosphate + NAD; enzyme: Glycerol-3-phosphate dehydrogenase [NAD(+)], cytoplasmic (Gpd1)
2. Octanoyl-CoA + Glycerol 3-phosphate => Coenzyme A + LysoPA(8:0/0:0); enzyme: Glycerol-3-phosphate acyltransferase (Gpam)
3. LysoPA(8:0/0:0) + Stearoyl-CoA => Coenzyme A + PA(8:0/18:0); enzyme: 1-Acyl-sn-glycerol-3-phosphate acyltransferase epsilon